Electron transport chain CIV in Homo sapiens (part 2 of 2)
Subsystem of S1SBMLmodel (Benjamin-Reyes-S/MitoCore-curation-workflow), a genome-scale metabolic model of Homo sapiens. It holds 48 reactions and 19 genes.

reaction | equation | compartment | EC | gene rule | PMID
CIV MitoCore cytochrome c oxidase | Oxygen [mitochondrion] + 4 Ferrocytochrome c [mitochondrion] + 8 Proton Motive Force [mitochondrion] + 1.42986e-07 Pseudo-metabolite of protein ENSG00000198712 [sMOMENT] + 1.42986e-07 Pseudo-metabolite of protein ENSG00000178741 [sMOMENT] + 1.42986e-07 Pseudo-metabolite of protein ENSG00000135940 [sMOMENT] + 1.42986e-07 Pseudo-metabolite of protein ENSG00000164919 [sMOMENT] + 1.42986e-07 Pseudo-metabolite of protein ENSG00000127184 [sMOMENT] + 1.42986e-07 Pseudo-metabolite of protein ENSG00000111775 [sMOMENT] + 1.42986e-07 Pseudo-metabolite of protein ENSG00000126267 [sMOMENT] + 3.24946e-05 prot_pool pseudometabolite for unmeasured proteins [autoPACMEN] → 2 H2O [mitochondrion] + 4 Proton Motive Force [cytosol] + 4 Ferricytochrome c [mitochondrion] + arm reaction metabolite for splitting of CIV_MitoCore [sMOMENT] | several | 1.9.3.1 | MT-CO1 and MT-CO2 and MT-CO3 and COX5A and COX5B and COX6C and COX7B and COX7C and COX4I2 and COX6A1 and COX6B1 and COX7A1 and COX8A | -
CIV MitoCore cytochrome c oxidase | Oxygen [mitochondrion] + 4 Ferrocytochrome c [mitochondrion] + 8 Proton Motive Force [mitochondrion] + 1.42986e-07 Pseudo-metabolite of protein ENSG00000198712 [sMOMENT] + 1.42986e-07 Pseudo-metabolite of protein ENSG00000178741 [sMOMENT] + 1.42986e-07 Pseudo-metabolite of protein ENSG00000135940 [sMOMENT] + 1.42986e-07 Pseudo-metabolite of protein ENSG00000164919 [sMOMENT] + 1.42986e-07 Pseudo-metabolite of protein ENSG00000127184 [sMOMENT] + 1.42986e-07 Pseudo-metabolite of protein ENSG00000111775 [sMOMENT] + 1.42986e-07 Pseudo-metabolite of protein ENSG00000126267 [sMOMENT] + 3.25733e-05 prot_pool pseudometabolite for unmeasured proteins [autoPACMEN] → 2 H2O [mitochondrion] + 4 Proton Motive Force [cytosol] + 4 Ferricytochrome c [mitochondrion] + arm reaction metabolite for splitting of CIV_MitoCore [sMOMENT] | several | 1.9.3.1 | MT-CO1 and MT-CO2 and MT-CO3 and COX5A and COX5B and COX6C and COX7B and COX7C and COX4I2 and COX6A1 and COX6B1 and COX7A1 and COX8C | -
CIV MitoCore cytochrome c oxidase | Oxygen [mitochondrion] + 4 Ferrocytochrome c [mitochondrion] + 8 Proton Motive Force [mitochondrion] + 1.42986e-07 Pseudo-metabolite of protein ENSG00000198712 [sMOMENT] + 1.42986e-07 Pseudo-metabolite of protein ENSG00000178741 [sMOMENT] + 1.42986e-07 Pseudo-metabolite of protein ENSG00000135940 [sMOMENT] + 1.42986e-07 Pseudo-metabolite of protein ENSG00000164919 [sMOMENT] + 1.42986e-07 Pseudo-metabolite of protein ENSG00000127184 [sMOMENT] + 1.42986e-07 Pseudo-metabolite of protein ENSG00000111775 [sMOMENT] + 1.42986e-07 Pseudo-metabolite of protein ENSG00000126267 [sMOMENT] + 1.42986e-07 Pseudo-metabolite of protein ENSG00000112695 [sMOMENT] + 3.25344e-05 prot_pool pseudometabolite for unmeasured proteins [autoPACMEN] → 2 H2O [mitochondrion] + 4 Proton Motive Force [cytosol] + 4 Ferricytochrome c [mitochondrion] + arm reaction metabolite for splitting of CIV_MitoCore [sMOMENT] | several | 1.9.3.1 | MT-CO1 and MT-CO2 and MT-CO3 and COX5A and COX5B and COX6C and COX7B and COX7C and COX4I2 and COX6A1 and COX6B1 and COX7A2 and COX8A | -
CIV MitoCore cytochrome c oxidase | Oxygen [mitochondrion] + 4 Ferrocytochrome c [mitochondrion] + 8 Proton Motive Force [mitochondrion] + 1.42986e-07 Pseudo-metabolite of protein ENSG00000198712 [sMOMENT] + 1.42986e-07 Pseudo-metabolite of protein ENSG00000178741 [sMOMENT] + 1.42986e-07 Pseudo-metabolite of protein ENSG00000135940 [sMOMENT] + 1.42986e-07 Pseudo-metabolite of protein ENSG00000164919 [sMOMENT] + 1.42986e-07 Pseudo-metabolite of protein ENSG00000127184 [sMOMENT] + 1.42986e-07 Pseudo-metabolite of protein ENSG00000111775 [sMOMENT] + 1.42986e-07 Pseudo-metabolite of protein ENSG00000126267 [sMOMENT] + 1.42986e-07 Pseudo-metabolite of protein ENSG00000112695 [sMOMENT] + 3.2613e-05 prot_pool pseudometabolite for unmeasured proteins [autoPACMEN] → 2 H2O [mitochondrion] + 4 Proton Motive Force [cytosol] + 4 Ferricytochrome c [mitochondrion] + arm reaction metabolite for splitting of CIV_MitoCore [sMOMENT] | several | 1.9.3.1 | MT-CO1 and MT-CO2 and MT-CO3 and COX5A and COX5B and COX6C and COX7B and COX7C and COX4I2 and COX6A1 and COX6B1 and COX7A2 and COX8C | -
CIV MitoCore cytochrome c oxidase | Oxygen [mitochondrion] + 4 Ferrocytochrome c [mitochondrion] + 8 Proton Motive Force [mitochondrion] + 1.42986e-07 Pseudo-metabolite of protein ENSG00000198712 [sMOMENT] + 1.42986e-07 Pseudo-metabolite of protein ENSG00000178741 [sMOMENT] + 1.42986e-07 Pseudo-metabolite of protein ENSG00000135940 [sMOMENT] + 1.42986e-07 Pseudo-metabolite of protein ENSG00000164919 [sMOMENT] + 1.42986e-07 Pseudo-metabolite of protein ENSG00000127184 [sMOMENT] + 1.42986e-07 Pseudo-metabolite of protein ENSG00000111775 [sMOMENT] + 1.42986e-07 Pseudo-metabolite of protein ENSG00000126267 [sMOMENT] + 3.29946e-05 prot_pool pseudometabolite for unmeasured proteins [autoPACMEN] → 2 H2O [mitochondrion] + 4 Proton Motive Force [cytosol] + 4 Ferricytochrome c [mitochondrion] + arm reaction metabolite for splitting of CIV_MitoCore [sMOMENT] | several | 1.9.3.1 | MT-CO1 and MT-CO2 and MT-CO3 and COX5A and COX5B and COX6C and COX7B and COX7C and COX4I2 and COX6A1 and COX6B1 and COX7A2L and COX8A | -
CIV MitoCore cytochrome c oxidase | Oxygen [mitochondrion] + 4 Ferrocytochrome c [mitochondrion] + 8 Proton Motive Force [mitochondrion] + 1.42986e-07 Pseudo-metabolite of protein ENSG00000198712 [sMOMENT] + 1.42986e-07 Pseudo-metabolite of protein ENSG00000178741 [sMOMENT] + 1.42986e-07 Pseudo-metabolite of protein ENSG00000135940 [sMOMENT] + 1.42986e-07 Pseudo-metabolite of protein ENSG00000164919 [sMOMENT] + 1.42986e-07 Pseudo-metabolite of protein ENSG00000127184 [sMOMENT] + 1.42986e-07 Pseudo-metabolite of protein ENSG00000111775 [sMOMENT] + 1.42986e-07 Pseudo-metabolite of protein ENSG00000126267 [sMOMENT] + 3.30733e-05 prot_pool pseudometabolite for unmeasured proteins [autoPACMEN] → 2 H2O [mitochondrion] + 4 Proton Motive Force [cytosol] + 4 Ferricytochrome c [mitochondrion] + arm reaction metabolite for splitting of CIV_MitoCore [sMOMENT] | several | 1.9.3.1 | MT-CO1 and MT-CO2 and MT-CO3 and COX5A and COX5B and COX6C and COX7B and COX7C and COX4I2 and COX6A1 and COX6B1 and COX7A2L and COX8C | -
CIV MitoCore cytochrome c oxidase | Oxygen [mitochondrion] + 4 Ferrocytochrome c [mitochondrion] + 8 Proton Motive Force [mitochondrion] + 1.42986e-07 Pseudo-metabolite of protein ENSG00000198712 [sMOMENT] + 1.42986e-07 Pseudo-metabolite of protein ENSG00000178741 [sMOMENT] + 1.42986e-07 Pseudo-metabolite of protein ENSG00000135940 [sMOMENT] + 1.42986e-07 Pseudo-metabolite of protein ENSG00000164919 [sMOMENT] + 1.42986e-07 Pseudo-metabolite of protein ENSG00000127184 [sMOMENT] + 1.42986e-07 Pseudo-metabolite of protein ENSG00000111775 [sMOMENT] + 3.25428e-05 prot_pool pseudometabolite for unmeasured proteins [autoPACMEN] → 2 H2O [mitochondrion] + 4 Proton Motive Force [cytosol] + 4 Ferricytochrome c [mitochondrion] + arm reaction metabolite for splitting of CIV_MitoCore [sMOMENT] | several | 1.9.3.1 | MT-CO1 and MT-CO2 and MT-CO3 and COX5A and COX5B and COX6C and COX7B and COX7C and COX4I2 and COX6A1 and COX6B2 and COX7A1 and COX8A | -
CIV MitoCore cytochrome c oxidase | Oxygen [mitochondrion] + 4 Ferrocytochrome c [mitochondrion] + 8 Proton Motive Force [mitochondrion] + 1.42986e-07 Pseudo-metabolite of protein ENSG00000198712 [sMOMENT] + 1.42986e-07 Pseudo-metabolite of protein ENSG00000178741 [sMOMENT] + 1.42986e-07 Pseudo-metabolite of protein ENSG00000135940 [sMOMENT] + 1.42986e-07 Pseudo-metabolite of protein ENSG00000164919 [sMOMENT] + 1.42986e-07 Pseudo-metabolite of protein ENSG00000127184 [sMOMENT] + 1.42986e-07 Pseudo-metabolite of protein ENSG00000111775 [sMOMENT] + 3.26214e-05 prot_pool pseudometabolite for unmeasured proteins [autoPACMEN] → 2 H2O [mitochondrion] + 4 Proton Motive Force [cytosol] + 4 Ferricytochrome c [mitochondrion] + arm reaction metabolite for splitting of CIV_MitoCore [sMOMENT] | several | 1.9.3.1 | MT-CO1 and MT-CO2 and MT-CO3 and COX5A and COX5B and COX6C and COX7B and COX7C and COX4I2 and COX6A1 and COX6B2 and COX7A1 and COX8C | -
CIV MitoCore cytochrome c oxidase | Oxygen [mitochondrion] + 4 Ferrocytochrome c [mitochondrion] + 8 Proton Motive Force [mitochondrion] + 1.42986e-07 Pseudo-metabolite of protein ENSG00000198712 [sMOMENT] + 1.42986e-07 Pseudo-metabolite of protein ENSG00000178741 [sMOMENT] + 1.42986e-07 Pseudo-metabolite of protein ENSG00000135940 [sMOMENT] + 1.42986e-07 Pseudo-metabolite of protein ENSG00000164919 [sMOMENT] + 1.42986e-07 Pseudo-metabolite of protein ENSG00000127184 [sMOMENT] + 1.42986e-07 Pseudo-metabolite of protein ENSG00000111775 [sMOMENT] + 1.42986e-07 Pseudo-metabolite of protein ENSG00000112695 [sMOMENT] + 3.25825e-05 prot_pool pseudometabolite for unmeasured proteins [autoPACMEN] → 2 H2O [mitochondrion] + 4 Proton Motive Force [cytosol] + 4 Ferricytochrome c [mitochondrion] + arm reaction metabolite for splitting of CIV_MitoCore [sMOMENT] | several | 1.9.3.1 | MT-CO1 and MT-CO2 and MT-CO3 and COX5A and COX5B and COX6C and COX7B and COX7C and COX4I2 and COX6A1 and COX6B2 and COX7A2 and COX8A | -
CIV MitoCore cytochrome c oxidase | Oxygen [mitochondrion] + 4 Ferrocytochrome c [mitochondrion] + 8 Proton Motive Force [mitochondrion] + 1.42986e-07 Pseudo-metabolite of protein ENSG00000198712 [sMOMENT] + 1.42986e-07 Pseudo-metabolite of protein ENSG00000178741 [sMOMENT] + 1.42986e-07 Pseudo-metabolite of protein ENSG00000135940 [sMOMENT] + 1.42986e-07 Pseudo-metabolite of protein ENSG00000164919 [sMOMENT] + 1.42986e-07 Pseudo-metabolite of protein ENSG00000127184 [sMOMENT] + 1.42986e-07 Pseudo-metabolite of protein ENSG00000111775 [sMOMENT] + 1.42986e-07 Pseudo-metabolite of protein ENSG00000112695 [sMOMENT] + 3.26612e-05 prot_pool pseudometabolite for unmeasured proteins [autoPACMEN] → 2 H2O [mitochondrion] + 4 Proton Motive Force [cytosol] + 4 Ferricytochrome c [mitochondrion] + arm reaction metabolite for splitting of CIV_MitoCore [sMOMENT] | several | 1.9.3.1 | MT-CO1 and MT-CO2 and MT-CO3 and COX5A and COX5B and COX6C and COX7B and COX7C and COX4I2 and COX6A1 and COX6B2 and COX7A2 and COX8C | -
CIV MitoCore cytochrome c oxidase | Oxygen [mitochondrion] + 4 Ferrocytochrome c [mitochondrion] + 8 Proton Motive Force [mitochondrion] + 1.42986e-07 Pseudo-metabolite of protein ENSG00000198712 [sMOMENT] + 1.42986e-07 Pseudo-metabolite of protein ENSG00000178741 [sMOMENT] + 1.42986e-07 Pseudo-metabolite of protein ENSG00000135940 [sMOMENT] + 1.42986e-07 Pseudo-metabolite of protein ENSG00000164919 [sMOMENT] + 1.42986e-07 Pseudo-metabolite of protein ENSG00000127184 [sMOMENT] + 1.42986e-07 Pseudo-metabolite of protein ENSG00000111775 [sMOMENT] + 3.30428e-05 prot_pool pseudometabolite for unmeasured proteins [autoPACMEN] → 2 H2O [mitochondrion] + 4 Proton Motive Force [cytosol] + 4 Ferricytochrome c [mitochondrion] + arm reaction metabolite for splitting of CIV_MitoCore [sMOMENT] | several | 1.9.3.1 | MT-CO1 and MT-CO2 and MT-CO3 and COX5A and COX5B and COX6C and COX7B and COX7C and COX4I2 and COX6A1 and COX6B2 and COX7A2L and COX8A | -
CIV MitoCore cytochrome c oxidase | Oxygen [mitochondrion] + 4 Ferrocytochrome c [mitochondrion] + 8 Proton Motive Force [mitochondrion] + 1.42986e-07 Pseudo-metabolite of protein ENSG00000198712 [sMOMENT] + 1.42986e-07 Pseudo-metabolite of protein ENSG00000178741 [sMOMENT] + 1.42986e-07 Pseudo-metabolite of protein ENSG00000135940 [sMOMENT] + 1.42986e-07 Pseudo-metabolite of protein ENSG00000164919 [sMOMENT] + 1.42986e-07 Pseudo-metabolite of protein ENSG00000127184 [sMOMENT] + 1.42986e-07 Pseudo-metabolite of protein ENSG00000111775 [sMOMENT] + 3.31215e-05 prot_pool pseudometabolite for unmeasured proteins [autoPACMEN] → 2 H2O [mitochondrion] + 4 Proton Motive Force [cytosol] + 4 Ferricytochrome c [mitochondrion] + arm reaction metabolite for splitting of CIV_MitoCore [sMOMENT] | several | 1.9.3.1 | MT-CO1 and MT-CO2 and MT-CO3 and COX5A and COX5B and COX6C and COX7B and COX7C and COX4I2 and COX6A1 and COX6B2 and COX7A2L and COX8C | -
CIV MitoCore cytochrome c oxidase | Oxygen [mitochondrion] + 4 Ferrocytochrome c [mitochondrion] + 8 Proton Motive Force [mitochondrion] + 1.42986e-07 Pseudo-metabolite of protein ENSG00000198712 [sMOMENT] + 1.42986e-07 Pseudo-metabolite of protein ENSG00000178741 [sMOMENT] + 1.42986e-07 Pseudo-metabolite of protein ENSG00000135940 [sMOMENT] + 1.42986e-07 Pseudo-metabolite of protein ENSG00000164919 [sMOMENT] + 1.42986e-07 Pseudo-metabolite of protein ENSG00000127184 [sMOMENT] + 1.42986e-07 Pseudo-metabolite of protein ENSG00000126267 [sMOMENT] + 3.2303e-05 prot_pool pseudometabolite for unmeasured proteins [autoPACMEN] → 2 H2O [mitochondrion] + 4 Proton Motive Force [cytosol] + 4 Ferricytochrome c [mitochondrion] + arm reaction metabolite for splitting of CIV_MitoCore [sMOMENT] | several | 1.9.3.1 | MT-CO1 and MT-CO2 and MT-CO3 and COX5A and COX5B and COX6C and COX7B and COX7C and COX4I2 and COX6A2 and COX6B1 and COX7A1 and COX8A | -
CIV MitoCore cytochrome c oxidase | Oxygen [mitochondrion] + 4 Ferrocytochrome c [mitochondrion] + 8 Proton Motive Force [mitochondrion] + 1.42986e-07 Pseudo-metabolite of protein ENSG00000198712 [sMOMENT] + 1.42986e-07 Pseudo-metabolite of protein ENSG00000178741 [sMOMENT] + 1.42986e-07 Pseudo-metabolite of protein ENSG00000135940 [sMOMENT] + 1.42986e-07 Pseudo-metabolite of protein ENSG00000164919 [sMOMENT] + 1.42986e-07 Pseudo-metabolite of protein ENSG00000127184 [sMOMENT] + 1.42986e-07 Pseudo-metabolite of protein ENSG00000126267 [sMOMENT] + 3.23816e-05 prot_pool pseudometabolite for unmeasured proteins [autoPACMEN] → 2 H2O [mitochondrion] + 4 Proton Motive Force [cytosol] + 4 Ferricytochrome c [mitochondrion] + arm reaction metabolite for splitting of CIV_MitoCore [sMOMENT] | several | 1.9.3.1 | MT-CO1 and MT-CO2 and MT-CO3 and COX5A and COX5B and COX6C and COX7B and COX7C and COX4I2 and COX6A2 and COX6B1 and COX7A1 and COX8C | -
CIV MitoCore cytochrome c oxidase | Oxygen [mitochondrion] + 4 Ferrocytochrome c [mitochondrion] + 8 Proton Motive Force [mitochondrion] + 1.42986e-07 Pseudo-metabolite of protein ENSG00000198712 [sMOMENT] + 1.42986e-07 Pseudo-metabolite of protein ENSG00000178741 [sMOMENT] + 1.42986e-07 Pseudo-metabolite of protein ENSG00000135940 [sMOMENT] + 1.42986e-07 Pseudo-metabolite of protein ENSG00000164919 [sMOMENT] + 1.42986e-07 Pseudo-metabolite of protein ENSG00000127184 [sMOMENT] + 1.42986e-07 Pseudo-metabolite of protein ENSG00000126267 [sMOMENT] + 1.42986e-07 Pseudo-metabolite of protein ENSG00000112695 [sMOMENT] + 3.23428e-05 prot_pool pseudometabolite for unmeasured proteins [autoPACMEN] → 2 H2O [mitochondrion] + 4 Proton Motive Force [cytosol] + 4 Ferricytochrome c [mitochondrion] + arm reaction metabolite for splitting of CIV_MitoCore [sMOMENT] | several | 1.9.3.1 | MT-CO1 and MT-CO2 and MT-CO3 and COX5A and COX5B and COX6C and COX7B and COX7C and COX4I2 and COX6A2 and COX6B1 and COX7A2 and COX8A | -
CIV MitoCore cytochrome c oxidase | Oxygen [mitochondrion] + 4 Ferrocytochrome c [mitochondrion] + 8 Proton Motive Force [mitochondrion] + 1.42986e-07 Pseudo-metabolite of protein ENSG00000198712 [sMOMENT] + 1.42986e-07 Pseudo-metabolite of protein ENSG00000178741 [sMOMENT] + 1.42986e-07 Pseudo-metabolite of protein ENSG00000135940 [sMOMENT] + 1.42986e-07 Pseudo-metabolite of protein ENSG00000164919 [sMOMENT] + 1.42986e-07 Pseudo-metabolite of protein ENSG00000127184 [sMOMENT] + 1.42986e-07 Pseudo-metabolite of protein ENSG00000126267 [sMOMENT] + 1.42986e-07 Pseudo-metabolite of protein ENSG00000112695 [sMOMENT] + 3.24214e-05 prot_pool pseudometabolite for unmeasured proteins [autoPACMEN] → 2 H2O [mitochondrion] + 4 Proton Motive Force [cytosol] + 4 Ferricytochrome c [mitochondrion] + arm reaction metabolite for splitting of CIV_MitoCore [sMOMENT] | several | 1.9.3.1 | MT-CO1 and MT-CO2 and MT-CO3 and COX5A and COX5B and COX6C and COX7B and COX7C and COX4I2 and COX6A2 and COX6B1 and COX7A2 and COX8C | -
CIV MitoCore cytochrome c oxidase | Oxygen [mitochondrion] + 4 Ferrocytochrome c [mitochondrion] + 8 Proton Motive Force [mitochondrion] + 1.42986e-07 Pseudo-metabolite of protein ENSG00000198712 [sMOMENT] + 1.42986e-07 Pseudo-metabolite of protein ENSG00000178741 [sMOMENT] + 1.42986e-07 Pseudo-metabolite of protein ENSG00000135940 [sMOMENT] + 1.42986e-07 Pseudo-metabolite of protein ENSG00000164919 [sMOMENT] + 1.42986e-07 Pseudo-metabolite of protein ENSG00000127184 [sMOMENT] + 1.42986e-07 Pseudo-metabolite of protein ENSG00000126267 [sMOMENT] + 3.2803e-05 prot_pool pseudometabolite for unmeasured proteins [autoPACMEN] → 2 H2O [mitochondrion] + 4 Proton Motive Force [cytosol] + 4 Ferricytochrome c [mitochondrion] + arm reaction metabolite for splitting of CIV_MitoCore [sMOMENT] | several | 1.9.3.1 | MT-CO1 and MT-CO2 and MT-CO3 and COX5A and COX5B and COX6C and COX7B and COX7C and COX4I2 and COX6A2 and COX6B1 and COX7A2L and COX8A | -
CIV MitoCore cytochrome c oxidase | Oxygen [mitochondrion] + 4 Ferrocytochrome c [mitochondrion] + 8 Proton Motive Force [mitochondrion] + 1.42986e-07 Pseudo-metabolite of protein ENSG00000198712 [sMOMENT] + 1.42986e-07 Pseudo-metabolite of protein ENSG00000178741 [sMOMENT] + 1.42986e-07 Pseudo-metabolite of protein ENSG00000135940 [sMOMENT] + 1.42986e-07 Pseudo-metabolite of protein ENSG00000164919 [sMOMENT] + 1.42986e-07 Pseudo-metabolite of protein ENSG00000127184 [sMOMENT] + 1.42986e-07 Pseudo-metabolite of protein ENSG00000126267 [sMOMENT] + 3.28817e-05 prot_pool pseudometabolite for unmeasured proteins [autoPACMEN] → 2 H2O [mitochondrion] + 4 Proton Motive Force [cytosol] + 4 Ferricytochrome c [mitochondrion] + arm reaction metabolite for splitting of CIV_MitoCore [sMOMENT] | several | 1.9.3.1 | MT-CO1 and MT-CO2 and MT-CO3 and COX5A and COX5B and COX6C and COX7B and COX7C and COX4I2 and COX6A2 and COX6B1 and COX7A2L and COX8C | -
CIV MitoCore cytochrome c oxidase | Oxygen [mitochondrion] + 4 Ferrocytochrome c [mitochondrion] + 8 Proton Motive Force [mitochondrion] + 1.42986e-07 Pseudo-metabolite of protein ENSG00000198712 [sMOMENT] + 1.42986e-07 Pseudo-metabolite of protein ENSG00000178741 [sMOMENT] + 1.42986e-07 Pseudo-metabolite of protein ENSG00000135940 [sMOMENT] + 1.42986e-07 Pseudo-metabolite of protein ENSG00000164919 [sMOMENT] + 1.42986e-07 Pseudo-metabolite of protein ENSG00000127184 [sMOMENT] + 3.23512e-05 prot_pool pseudometabolite for unmeasured proteins [autoPACMEN] → 2 H2O [mitochondrion] + 4 Proton Motive Force [cytosol] + 4 Ferricytochrome c [mitochondrion] + arm reaction metabolite for splitting of CIV_MitoCore [sMOMENT] | several | 1.9.3.1 | MT-CO1 and MT-CO2 and MT-CO3 and COX5A and COX5B and COX6C and COX7B and COX7C and COX4I2 and COX6A2 and COX6B2 and COX7A1 and COX8A | -
CIV MitoCore cytochrome c oxidase | Oxygen [mitochondrion] + 4 Ferrocytochrome c [mitochondrion] + 8 Proton Motive Force [mitochondrion] + 1.42986e-07 Pseudo-metabolite of protein ENSG00000198712 [sMOMENT] + 1.42986e-07 Pseudo-metabolite of protein ENSG00000178741 [sMOMENT] + 1.42986e-07 Pseudo-metabolite of protein ENSG00000135940 [sMOMENT] + 1.42986e-07 Pseudo-metabolite of protein ENSG00000164919 [sMOMENT] + 1.42986e-07 Pseudo-metabolite of protein ENSG00000127184 [sMOMENT] + 3.24298e-05 prot_pool pseudometabolite for unmeasured proteins [autoPACMEN] → 2 H2O [mitochondrion] + 4 Proton Motive Force [cytosol] + 4 Ferricytochrome c [mitochondrion] + arm reaction metabolite for splitting of CIV_MitoCore [sMOMENT] | several | 1.9.3.1 | MT-CO1 and MT-CO2 and MT-CO3 and COX5A and COX5B and COX6C and COX7B and COX7C and COX4I2 and COX6A2 and COX6B2 and COX7A1 and COX8C | -
CIV MitoCore cytochrome c oxidase | Oxygen [mitochondrion] + 4 Ferrocytochrome c [mitochondrion] + 8 Proton Motive Force [mitochondrion] + 1.42986e-07 Pseudo-metabolite of protein ENSG00000198712 [sMOMENT] + 1.42986e-07 Pseudo-metabolite of protein ENSG00000178741 [sMOMENT] + 1.42986e-07 Pseudo-metabolite of protein ENSG00000135940 [sMOMENT] + 1.42986e-07 Pseudo-metabolite of protein ENSG00000164919 [sMOMENT] + 1.42986e-07 Pseudo-metabolite of protein ENSG00000127184 [sMOMENT] + 1.42986e-07 Pseudo-metabolite of protein ENSG00000112695 [sMOMENT] + 3.23909e-05 prot_pool pseudometabolite for unmeasured proteins [autoPACMEN] → 2 H2O [mitochondrion] + 4 Proton Motive Force [cytosol] + 4 Ferricytochrome c [mitochondrion] + arm reaction metabolite for splitting of CIV_MitoCore [sMOMENT] | several | 1.9.3.1 | MT-CO1 and MT-CO2 and MT-CO3 and COX5A and COX5B and COX6C and COX7B and COX7C and COX4I2 and COX6A2 and COX6B2 and COX7A2 and COX8A | -
CIV MitoCore cytochrome c oxidase | Oxygen [mitochondrion] + 4 Ferrocytochrome c [mitochondrion] + 8 Proton Motive Force [mitochondrion] + 1.42986e-07 Pseudo-metabolite of protein ENSG00000198712 [sMOMENT] + 1.42986e-07 Pseudo-metabolite of protein ENSG00000178741 [sMOMENT] + 1.42986e-07 Pseudo-metabolite of protein ENSG00000135940 [sMOMENT] + 1.42986e-07 Pseudo-metabolite of protein ENSG00000164919 [sMOMENT] + 1.42986e-07 Pseudo-metabolite of protein ENSG00000127184 [sMOMENT] + 1.42986e-07 Pseudo-metabolite of protein ENSG00000112695 [sMOMENT] + 3.24696e-05 prot_pool pseudometabolite for unmeasured proteins [autoPACMEN] → 2 H2O [mitochondrion] + 4 Proton Motive Force [cytosol] + 4 Ferricytochrome c [mitochondrion] + arm reaction metabolite for splitting of CIV_MitoCore [sMOMENT] | several | 1.9.3.1 | MT-CO1 and MT-CO2 and MT-CO3 and COX5A and COX5B and COX6C and COX7B and COX7C and COX4I2 and COX6A2 and COX6B2 and COX7A2 and COX8C | -
CIV MitoCore cytochrome c oxidase | Oxygen [mitochondrion] + 4 Ferrocytochrome c [mitochondrion] + 8 Proton Motive Force [mitochondrion] + 1.42986e-07 Pseudo-metabolite of protein ENSG00000198712 [sMOMENT] + 1.42986e-07 Pseudo-metabolite of protein ENSG00000178741 [sMOMENT] + 1.42986e-07 Pseudo-metabolite of protein ENSG00000135940 [sMOMENT] + 1.42986e-07 Pseudo-metabolite of protein ENSG00000164919 [sMOMENT] + 1.42986e-07 Pseudo-metabolite of protein ENSG00000127184 [sMOMENT] + 3.28512e-05 prot_pool pseudometabolite for unmeasured proteins [autoPACMEN] → 2 H2O [mitochondrion] + 4 Proton Motive Force [cytosol] + 4 Ferricytochrome c [mitochondrion] + arm reaction metabolite for splitting of CIV_MitoCore [sMOMENT] | several | 1.9.3.1 | MT-CO1 and MT-CO2 and MT-CO3 and COX5A and COX5B and COX6C and COX7B and COX7C and COX4I2 and COX6A2 and COX6B2 and COX7A2L and COX8A | -
CIV MitoCore cytochrome c oxidase | Oxygen [mitochondrion] + 4 Ferrocytochrome c [mitochondrion] + 8 Proton Motive Force [mitochondrion] + 1.42986e-07 Pseudo-metabolite of protein ENSG00000198712 [sMOMENT] + 1.42986e-07 Pseudo-metabolite of protein ENSG00000178741 [sMOMENT] + 1.42986e-07 Pseudo-metabolite of protein ENSG00000135940 [sMOMENT] + 1.42986e-07 Pseudo-metabolite of protein ENSG00000164919 [sMOMENT] + 1.42986e-07 Pseudo-metabolite of protein ENSG00000127184 [sMOMENT] + 3.29299e-05 prot_pool pseudometabolite for unmeasured proteins [autoPACMEN] → 2 H2O [mitochondrion] + 4 Proton Motive Force [cytosol] + 4 Ferricytochrome c [mitochondrion] + arm reaction metabolite for splitting of CIV_MitoCore [sMOMENT] | several | 1.9.3.1 | MT-CO1 and MT-CO2 and MT-CO3 and COX5A and COX5B and COX6C and COX7B and COX7C and COX4I2 and COX6A2 and COX6B2 and COX7A2L and COX8C | -